# Nucleotide metabolism - Bifidobacterium longum subsp. infantis ATCC 15697 (Tokyo)
KEGG pathway blon01232
Organism: Bifidobacterium longum subsp. infantis ATCC 15697 (Tokyo) (Prokaryotes > Bacteria > Actinomycetota > Bifidobacterium)
Derived from the reference map by orthology, which does not show that the pathway is active here.
Class: Pathway map

Guanine ribonucleotide biosynthesis, IMP => GDP,GTP (module M00050, partly present)
Step 1: IMP => Xanthosine 5'-phosphate. IMP + NAD+ + H2O <=> Xanthosine 5'-phosphate + NADH + H+ (R01130, EC 1.1.1.205). Catalysed by IMP dehydrogenase: BLIJ_0589, BLIJ_1076.
Step 2: Xanthosine 5'-phosphate => GMP. ATP + Xanthosine 5'-phosphate + Ammonia <=> AMP + Diphosphate + GMP (R01230, EC 6.3.5.2). Catalysed by GMP synthase (glutamine-hydrolysing): BLIJ_0401, BLIJ_1784. Alternatively: ATP + Xanthosine 5'-phosphate + L-Glutamine + H2O <=> AMP + Diphosphate + GMP + L-Glutamate (R01231, EC 6.3.5.2). Catalysed by GMP synthase (glutamine-hydrolysing): BLIJ_0401, BLIJ_1784.
Step 3: GMP <=> GDP. ATP + GMP <=> ADP + GDP (R00332, EC 2.7.4.8). Catalysed by guanylate kinase: BLIJ_0752.
Step 4: GDP <=> GTP. Reaction R00330. No gene is listed for this step.

Deoxyribonucleotide biosynthesis, ADP/GDP/CDP/UDP => dATP/dGTP/dCTP/dUTP (module M00053, partly present)
Step 1: ADP => dADP. dADP + Thioredoxin disulfide + H2O <=> Thioredoxin + ADP (R02017, EC 1.17.4.1). Catalysed by ribonucleoside-diphosphate reductase alpha chain: BLIJ_2550; ribonucleoside-diphosphate reductase beta chain: BLIJ_2549.
Step 2: dADP <=> dATP. Reaction R01137. No gene is listed for this step.
Step 3: New starting compound: GDP => dGDP. dGDP + Thioredoxin disulfide + H2O <=> GDP + Thioredoxin (R02019, EC 1.17.4.1). Catalysed by ribonucleoside-diphosphate reductase alpha chain: BLIJ_2550; ribonucleoside-diphosphate reductase beta chain: BLIJ_2549.
Step 4: dGDP <=> dGTP. Reaction R01857. No gene is listed for this step.
Step 5: New starting compound: CDP => dCDP. dCDP + Thioredoxin disulfide + H2O <=> Thioredoxin + CDP (R02024, EC 1.17.4.1). Catalysed by ribonucleoside-diphosphate reductase alpha chain: BLIJ_2550; ribonucleoside-diphosphate reductase beta chain: BLIJ_2549.
Step 6: dCDP <=> dCTP. Reaction R02326. No gene is listed for this step.
Step 7: New starting compound: UDP <=> dUDP. dUDP + Thioredoxin disulfide + H2O <=> Thioredoxin + UDP (R02018, EC 1.17.4.1). Catalysed by ribonucleoside-diphosphate reductase alpha chain: BLIJ_2550; ribonucleoside-diphosphate reductase beta chain: BLIJ_2549.
Step 8: dUDP <=> dUTP. Reaction R02331. No gene is listed for this step.

Pyrimidine deoxyribonucleotide biosynthesis, UDP => dTTP (module M00938, partly present)
Step 1: UDP <=> dUDP. Reaction R02018 (BLIJ_2550, BLIJ_2549), as in step 7 of module M00053.
Step 2: dUDP <=> dUTP. Reaction R02331. No gene is listed for this step.
Step 3: dUTP => dUMP. dUTP + H2O <=> dUMP + Diphosphate (R02100, EC 3.6.1.23). Catalysed by dUTP diphosphatase: BLIJ_0987.
Step 4: dUMP => dTMP. dUMP + 5,10-Methylenetetrahydrofolate <=> Dihydrofolate + dTMP (R02101, EC 2.1.1.45). Catalysed by thymidylate synthase: BLIJ_2219.
Step 5: dTMP => dTDP. ATP + dTMP <=> ADP + dTDP (R02094, EC 2.7.4.9). Catalysed by dTMP kinase: BLIJ_0177.
Step 6: dTDP <=> dTTP. Reaction R02093. No gene is listed for this step.

Adenine ribonucleotide degradation, AMP => Urate (module M00958, partly present)
Step 1: AMP => IMP. Reaction R00181. No gene is listed for this step.
Step 2: IMP => Inosine. IMP + H2O <=> Inosine + Orthophosphate (R01126, EC 3.1.3.5). Catalysed by 5'-nucleotidase: BLIJ_2240.
Step 3: From the substrate of step 1: AMP => Adenosine. AMP + H2O <=> Adenosine + Orthophosphate (R00183, EC 3.1.3.5). Catalysed by 5'-nucleotidase: BLIJ_2240.
Step 4: Adenosine => Inosine. Adenosine + H2O <=> Inosine + Ammonia (R01560, EC 3.5.4.4). Catalysed by purine-nucleoside/S-methyl-5'-thioadenosine phosphorylase / adenosine deaminase: BLIJ_0359.
Step 5: Inosine <=> Hypoxanthine. Inosine + Orthophosphate <=> Hypoxanthine + alpha-D-Ribose 1-phosphate (R01863, EC 2.4.2.1). Catalysed by purine-nucleoside/S-methyl-5'-thioadenosine phosphorylase / adenosine deaminase: BLIJ_0359.
Step 6: Hypoxanthine => Xanthine. Reaction R01768 or R01769. No gene is listed for this step.
Step 7: Xanthine => Urate. Reaction R02103 or R02107. No gene is listed for this step.

Adenine ribonucleotide biosynthesis, IMP => ADP,ATP (module M00049, partly present)
Step 1: IMP => N6-(1,2-Dicarboxyethyl)-AMP. GTP + IMP + L-Aspartate <=> GDP + Orthophosphate + N6-(1,2-Dicarboxyethyl)-AMP (R01135, EC 6.3.4.4). Catalysed by adenylosuccinate synthase: BLIJ_0124.
Step 2: N6-(1,2-Dicarboxyethyl)-AMP => AMP. N6-(1,2-Dicarboxyethyl)-AMP <=> Fumarate + AMP (R01083, EC 4.3.2.2). Catalysed by adenylosuccinate lyase: BLIJ_0694.
Step 3: AMP <=> ADP. ATP + AMP <=> 2 ADP (R00127, EC 2.7.4.3). Catalysed by adenylate kinase: BLIJ_2289.
Step 4: ADP <=> ATP. Reaction R00331. No gene is listed for this step.

Pyrimidine ribonucleotide biosynthesis, UMP => UDP/UTP,CDP/CTP (module M00052, partly present)
Step 1: UMP <=> UDP. ATP + UMP <=> ADP + UDP (R00158, EC 2.7.4.22). Catalysed by uridylate kinase: BLIJ_1082.
Step 2: UDP <=> UTP. Reaction R00156. No gene is listed for this step.
Step 3: UTP => CTP. ATP + UTP + Ammonia <=> ADP + Orthophosphate + CTP (R00571, EC 6.3.4.2). Catalysed by CTP synthase: BLIJ_1650. Alternatively: ATP + UTP + L-Glutamine + H2O <=> ADP + Orthophosphate + CTP + L-Glutamate (R00573, EC 6.3.4.2). Catalysed by CTP synthase: BLIJ_1650.
Step 4: CTP <=> CDP. Reaction R00570. No gene is listed for this step.

Guanine ribonucleotide degradation, GMP => Urate (module M00959, partly present)
Step 1: GMP => Guanosine. GMP + H2O <=> Guanosine + Orthophosphate (R01227, EC 3.1.3.5). Catalysed by 5'-nucleotidase: BLIJ_2240.
Step 2: Guanosine <=> Guanine. Guanosine + Orthophosphate <=> Guanine + alpha-D-Ribose 1-phosphate (R02147, EC 2.4.2.1). Catalysed by purine-nucleoside/S-methyl-5'-thioadenosine phosphorylase / adenosine deaminase: BLIJ_0359.
Step 3: Guanine => Xanthine. Reaction R01676. No gene is listed for this step.
Step 4: Xanthine => Urate. Reaction R02103 or R02107. No gene is listed for this step.

Further reactions
- Adenine <=> AMP. AMP + Diphosphate <=> Adenine + 5-Phospho-alpha-D-ribose 1-diphosphate (R00190, EC 2.4.2.7). Catalysed by adenine phosphoribosyltransferase: BLIJ_1187.
- Hypoxanthine => IMP. IMP + Diphosphate <=> Hypoxanthine + 5-Phospho-alpha-D-ribose 1-diphosphate (R01132, EC 2.4.2.8). Catalysed by hypoxanthine phosphoribosyltransferase: BLIJ_0552.
- dGTP => Deoxyguanosine. dGTP + H2O <=> Deoxyguanosine + Triphosphate (R01856, EC 3.1.5.1). Catalysed by dGTPase: BLIJ_2070.
- dGMP => Deoxyguanosine. dGMP + H2O <=> Deoxyguanosine + Orthophosphate (R01968, EC 3.1.3.5). Catalysed by 5'-nucleotidase: BLIJ_2240.
- Guanine => GMP. GMP + Diphosphate <=> Guanine + 5-Phospho-alpha-D-ribose 1-diphosphate (R01229, EC 2.4.2.22, 2.4.2.8). Catalysed by hypoxanthine phosphoribosyltransferase: BLIJ_0552; xanthine phosphoribosyltransferase: BLIJ_1672.
- dGMP <=> dGDP. ATP + dGMP <=> ADP + dGDP (R02090, EC 2.7.4.8). Catalysed by guanylate kinase: BLIJ_0752.
- Uracil => UMP. UMP + Diphosphate <=> Uracil + 5-Phospho-alpha-D-ribose 1-diphosphate (R00966, EC 2.4.2.9). Catalysed by uracil phosphoribosyltransferase: BLIJ_2436.
- UMP => Uridine. UMP + H2O <=> Uridine + Orthophosphate (R00963, EC 3.1.3.5). Catalysed by 5'-nucleotidase: BLIJ_2240.
- Uridine => Uracil. Uridine + H2O <=> Uracil + D-Ribose (R01080, EC 3.2.2.3). Catalysed by inosine/uridine nucleosidase: BLIJ_0643.
- CMP => Cytidine. CMP + H2O <=> Cytidine + Orthophosphate (R00511, EC 3.1.3.5). Catalysed by 5'-nucleotidase: BLIJ_2240.
- Cytidine => Uridine. Cytidine + H2O <=> Uridine + Ammonia (R01878, EC 3.5.4.5). Catalysed by cytidine deaminase: BLIJ_1665.
- dUMP => dUDP. ATP + dUMP <=> ADP + dUDP (R02098, EC 2.7.4.9). Catalysed by dTMP kinase: BLIJ_0177.
- dUMP => Deoxyuridine. dUMP + H2O <=> Deoxyuridine + Orthophosphate (R02102, EC 3.1.3.5). Catalysed by 5'-nucleotidase: BLIJ_2240.
- dCMP => Deoxycytidine. dCMP + H2O <=> Deoxycytidine + Orthophosphate (R01664, EC 3.1.3.5). Catalysed by 5'-nucleotidase: BLIJ_2240.
- Deoxycytidine => Deoxyuridine. Deoxycytidine + H2O <=> Deoxyuridine + Ammonia (R02485, EC 3.5.4.5). Catalysed by cytidine deaminase: BLIJ_1665.
- dCTP => dUTP. dCTP + H2O <=> dUTP + Ammonia (R02325, EC 3.5.4.13). Catalysed by dCTP deaminase: BLIJ_2536.
- dTMP => Thymidine. dTMP + H2O <=> Thymidine + Orthophosphate (R01569, EC 3.1.3.5). Catalysed by 5'-nucleotidase: BLIJ_2240.
- dTTP => dTMP. dTTP + H2O <=> dTMP + Diphosphate (R11323, EC 3.6.1.-). Catalysed by nucleoside triphosphate pyrophosphatase: BLIJ_2389.
- Inosine => Hypoxanthine. Inosine + H2O <=> Hypoxanthine + D-Ribose (R01770, EC 3.2.2.2). Catalysed by inosine/uridine nucleosidase: BLIJ_0643.
- Adenosine <=> Adenine. Adenosine + Orthophosphate <=> Adenine + alpha-D-Ribose 1-phosphate (R01561, EC 2.4.2.1). Catalysed by purine-nucleoside/S-methyl-5'-thioadenosine phosphorylase / adenosine deaminase: BLIJ_0359.
- Xanthine => Xanthosine 5'-phosphate. Xanthosine 5'-phosphate + Diphosphate <=> Xanthine + 5-Phospho-alpha-D-ribose 1-diphosphate (R02142, EC 2.4.2.22, 2.4.2.8). Catalysed by hypoxanthine phosphoribosyltransferase: BLIJ_0552; xanthine phosphoribosyltransferase: BLIJ_1672.
- Xanthosine 5'-phosphate => Xanthosine. Xanthosine 5'-phosphate + H2O <=> Xanthosine + Orthophosphate (R02719, EC 3.1.3.5). Catalysed by 5'-nucleotidase: BLIJ_2240.
- ATP => dATP. ATP + Formate <=> dATP + CO2 + H2O (R11634, EC 1.1.98.6). Catalysed by ribonucleoside-triphosphate reductase (formate): BLIJ_0617.
- GTP => dGTP. GTP + Formate <=> dGTP + CO2 + H2O (R11633, EC 1.1.98.6). Catalysed by ribonucleoside-triphosphate reductase (formate): BLIJ_0617.
- UTP => UMP. UTP + H2O <=> UMP + Diphosphate (R00662, EC 3.6.1.-). Catalysed by nucleoside triphosphate pyrophosphatase: BLIJ_2389.
- UTP => dUTP. UTP + Formate <=> dUTP + CO2 + H2O (R11635, EC 1.1.98.6). Catalysed by ribonucleoside-triphosphate reductase (formate): BLIJ_0617.
- CTP => CMP. CTP + H2O <=> CMP + Diphosphate (R00515, EC 3.6.1.-). Catalysed by nucleoside triphosphate pyrophosphatase: BLIJ_2389.
- CTP => dCTP. CTP + Formate <=> dCTP + CO2 + H2O (R11636, EC 1.1.98.6). Catalysed by ribonucleoside-triphosphate reductase (formate): BLIJ_0617.
- XTP => Xanthosine 5'-phosphate. XTP + H2O <=> Xanthosine 5'-phosphate + Diphosphate (R02720, EC 3.6.1.66). Catalysed by XTP/dITP diphosphohydrolase: BLIJ_0420.
- dITP => 2'-Deoxyinosine 5'-phosphate. dITP + H2O <=> 2'-Deoxyinosine 5'-phosphate + Diphosphate (R03531, EC 3.6.1.66). Catalysed by XTP/dITP diphosphohydrolase: BLIJ_0420.
- 2'-Deoxyinosine 5'-phosphate => Deoxyinosine. 2'-Deoxyinosine 5'-phosphate + H2O <=> Deoxyinosine + Orthophosphate (R12958, EC 3.1.3.5). Catalysed by 5'-nucleotidase: BLIJ_2240.
- dAMP <=> dADP. ATP + dAMP <=> ADP + dADP (R01547, EC 2.7.4.3). Catalysed by adenylate kinase: BLIJ_2289.
- dAMP => Deoxyadenosine. dAMP + H2O <=> Deoxyadenosine + Orthophosphate (R02088, EC 3.1.3.5). Catalysed by 5'-nucleotidase: BLIJ_2240.
